A KEGG organism pathway
Organism: Brucella canis RM6/66 (Prokaryotes > Bacteria > Alphaproteobacteria > Brucella)
Derived from the reference map by orthology, which does not show that the pathway is active here.

Reaction sequence 1
Step 1: Acetyl-CoA + Oxaloacetate <=> Citrate. Citrate + CoA <=> Acetyl-CoA + H2O + Oxaloacetate (R00351, EC 2.3.3.1). Catalysed by citrate synthase: gltA (DK60_1198).
Step 2: Citrate <=> cis-Aconitate. Citrate <=> cis-Aconitate + H2O (R01325, EC 4.2.1.3). Catalysed by aconitate hydratase A / 2-methylisocitrate dehydratase: acnA (DK60_201).
Step 3: cis-Aconitate <=> Isocitrate. Isocitrate <=> cis-Aconitate + H2O (R01900, EC 4.2.1.3). Catalysed by aconitate hydratase A / 2-methylisocitrate dehydratase: acnA.
Step 4: Isocitrate => Glyoxylate. Isocitrate <=> Succinate + Glyoxylate (R00479, EC 4.1.3.1). Catalysed by isocitrate/methylisocitrate lyase: aceA (DK60_1623).
Step 5: Acetyl-CoA + Glyoxylate <=> (S)-Malate. (S)-Malate + CoA <=> Acetyl-CoA + H2O + Glyoxylate (R00472, EC 2.3.3.9). Catalysed by malate synthase: glcB (DK60_1660).
Step 6: (S)-Malate <=> Oxaloacetate. (S)-Malate + NAD+ <=> Oxaloacetate + NADH + H+ (R00342, EC 1.1.1.37). Catalysed by malate dehydrogenase: mdh (DK60_1912).

Reaction sequence 2
Step 1: Propanoyl-CoA => (S)-Methylmalonyl-CoA. ATP + Propanoyl-CoA + HCO3- <=> ADP + Orthophosphate + (S)-Methylmalonyl-CoA (R01859, EC 6.4.1.3). Catalysed by propionyl-CoA carboxylase alpha subunit: pccA (DK60_1235); propionyl-CoA carboxylase beta subunit: pccB (DK60_1234).
Step 2: (S)-Methylmalonyl-CoA => (R)-Methylmalonyl-CoA. (R)-Methylmalonyl-CoA <=> (S)-Methylmalonyl-CoA (R02765, EC 5.1.99.1). Catalysed by methylmalonyl-CoA/ethylmalonyl-CoA epimerase: mce (DK60_882).
Step 3: (R)-Methylmalonyl-CoA <=> Succinyl-CoA (R00833, EC 5.4.99.2). Catalysed by methylmalonyl-CoA mutase: DK60_1236.

Further reactions
- Acetyl-CoA => Acetoacetyl-CoA. 2 Acetyl-CoA <=> CoA + Acetoacetyl-CoA (R00238, EC 2.3.1.9). Catalysed by acetyl-CoA C-acetyltransferase: DK60_2175, DK60_2489, phbA (DK60_1767).
- (2S)-Ethylmalonyl-CoA <=> (2R)-Ethylmalonyl-CoA (R09979, EC 5.1.99.1). Catalysed by methylmalonyl-CoA/ethylmalonyl-CoA epimerase: mce.
- 2-Phosphoglycolate => Glycolate. 2-Phosphoglycolate + H2O <=> Glycolate + Orthophosphate (R01334, EC 3.1.3.18). Catalysed by phosphoglycolate phosphatase: DK60_387, DK60_1055, gph (DK60_1061).
- Glycolate + Oxygen <=> Glyoxylate + Hydrogen peroxide (R00475, EC 1.1.3.15). Catalysed by glycolate dehydrogenase FAD-linked subunit: DK60_3054; glycolate dehydrogenase FAD-binding subunit: DK60_3055; glycolate dehydrogenase iron-sulfur subunit: DK60_3056.
- Hydrogen peroxide => Oxygen. 2 Hydrogen peroxide <=> Oxygen + 2 H2O (R00009, EC 1.11.1.6). Catalysed by catalase: katA (DK60_2081).
- Glycine => L-Serine. 5,10-Methylenetetrahydrofolate + Glycine + H2O <=> Tetrahydrofolate + L-Serine (R00945, EC 2.1.2.1). Catalysed by glycine hydroxymethyltransferase: DK60_829.
- Hydroxypyruvate => D-Glycerate. D-Glycerate + NAD+ <=> Hydroxypyruvate + NADH + H+ (R01388, EC 1.1.1.26, 1.1.1.81). Catalysed by glyoxylate reductase: DK60_105; glyoxylate/hydroxypyruvate reductase: DK60_118.
- Hydroxypyruvate => D-Glycerate. D-Glycerate + NADP+ <=> Hydroxypyruvate + NADPH + H+ (R01392, EC 1.1.1.79, 1.1.1.81). Catalysed by glyoxylate/hydroxypyruvate reductase: DK60_118.
- Glycine => Ammonia. Glycine + Tetrahydrofolate + NAD+ <=> 5,10-Methylenetetrahydrofolate + Ammonia + CO2 + NADH + H+ (R01221, EC 1.4.1.27). Catalysed by glycine cleavage system P protein (glycine dehydrogenase): gcvP (DK60_2424); dihydrolipoyl dehydrogenase: lpdA (DK60_1904), lpdA (DK60_1178), lpdA (DK60_2242); glycine cleavage system T protein (aminomethyltransferase): gcvT (DK60_2426); glycine cleavage system H protein: gcvH (DK60_2425).
- Glycolate <=> Glyoxylate. Glycolate + NADP+ <=> Glyoxylate + NADPH + H+ (R00465, EC 1.1.1.79). Catalysed by glyoxylate/hydroxypyruvate reductase: DK60_118.
- Glycolate => Glyoxylate. Glycolate + Acceptor <=> Glyoxylate + Reduced acceptor (R00476, EC 1.1.99.14). Catalysed by glycolate dehydrogenase FAD-linked subunit: DK60_3054; glycolate dehydrogenase FAD-binding subunit: DK60_3055; glycolate dehydrogenase iron-sulfur subunit: DK60_3056.
- Glycolate <=> Glyoxylate. Glycolate + NAD+ <=> Glyoxylate + NADH + H+ (R00717, EC 1.1.1.26). Catalysed by glyoxylate reductase: DK60_105.
- L-Glutamate => L-Glutamine. ATP + L-Glutamate + Ammonia <=> ADP + Orthophosphate + L-Glutamine (R00253, EC 6.3.1.2). Catalysed by glutamine synthetase: glnA (DK60_1057), DK60_2431, DK60_2461.
- D-Glycerate => 2-Phospho-D-glycerate. D-Glycerate + ATP <=> 2-Phospho-D-glycerate + ADP (R08572, EC 2.7.1.165). Catalysed by glycerate 2-kinase: DK60_448.
- Acetate => Acetyl-CoA. ATP + Acetate + CoA <=> AMP + Diphosphate + Acetyl-CoA (R00235, EC 6.2.1.1). Catalysed by acetyl-CoA synthetase: DK60_2177, acs (DK60_1802).
- 4-Hydroxy-2-oxoglutarate <=> Pyruvate + Glyoxylate (R00470, EC 4.1.3.42). Catalysed by 2-dehydro-3-deoxyphosphogluconate aldolase / (4S)-4-hydroxy-2-oxoglutarate aldolase: eda (DK60_2972).
- N-Formylderivatives => Formate. N-Formyl-L-glutamate + H2O <=> Formate + L-Glutamate (R00525, EC 3.5.1.68). Catalysed by N-formylglutamate deformylase: hutG (DK60_2622).
- N-Formylderivatives => Formate. 10-Formyltetrahydrofolate + H2O <=> Formate + Tetrahydrofolate (R00944, EC 3.5.1.10). Catalysed by formyltetrahydrofolate deformylase: purU (DK60_2600).

The pathway described above: Glyoxylate and dicarboxylate metabolism - Brucella canis RM6/66
KEGG pathway bcar00630
Class: Metabolism > Carbohydrate metabolism

Modules complete in this genome
- Glyoxylate cycle (M00012)
- Propanoyl-CoA metabolism, propanoyl-CoA => succinyl-CoA (M00741)
- Glycine cleavage system (M00621)
